77095.0 (lanl/friendlyNets): D-Glutamine and D-glutamate metabolism
Organism: Segatella bryantii
3 reactions and 3 genes.
The model file names no subsystems; reactions are grouped by the subsystem or pathway that their identifiers have in BiGG, VMH, KEGG or MetaCyc, so a group may be only a fragment of its pathway.

1. UDP-N-acetylmuramate:L-alanine ligase (ADP-forming) (rxn02286_c0), EC 6.3.2.8
   UDP-MurNAc + ATP + L-Alanine => UDP-N-acetylmuramoyl-L-alanine + ADP + Phosphate + H+  (cytosol)
   Genes: UKK76171.1

2. UDP-N-acetylmuramoyl-L-alanine:D-glutamate ligase(ADP-forming) (rxn02008_c0), EC 6.3.2.9
   D-Glutamate + ATP + UDP-N-acetylmuramoyl-L-alanine => ADP + Phosphate + H+ + UDP-N-acetylmuramoyl-L-alanyl-D-glutamate  (cytosol)
   Genes: UKK76168.1

3. glutamate racemase (rxn00193_c0), EC 5.1.1.3
   L-Glutamate <=> D-Glutamate  (cytosol)
   Genes: UKK76343.1

Genes: UKK76171.1, UKK76168.1, UKK76343.1